Lactobacillus plantarum strain CRL 1506 (Tjmoutinho/Lactobacillus): Pyrimidine metabolism
Organism: Lactiplantibacillus plantarum
43 reactions and 40 genes.
The model file names no subsystems; reactions are grouped by the subsystem or pathway that their identifiers have in BiGG, VMH, KEGG or MetaCyc, so a group may be only a fragment of its pathway.

- ATP + CMP + H+ <-> ADP + CDP in the cytosol. ATP:CMP phosphotransferase (EC 2.7.4.14, 2.7.4.25), encoded by 1590_._167_._peg_._355.
- CDP + trdrd -> H2O + dCDP + trdox in the cytosol. 2'-Deoxycytidine diphosphate:oxidized-thioredoxin 2'-oxidoreductase (EC 1.17.4.1), encoded by 1590_._167_._peg_._2035 and 1590_._167_._peg_._2036 and 1590_._167_._peg_._2507.
- ATP + dCDP <-> ADP + dCTP in the cytosol. ATP:dCDP phosphotransferase (EC 2.7.4.6), encoded by 1590_._167_._peg_._1560.
- ATP + H+ + dCMP <-> ADP + dCDP in the cytosol. ATP:dCMP phosphotransferase (EC 2.7.4.14, 2.7.4.25), encoded by 1590_._167_._peg_._355.
- NADPH + H+ + trdox <-> NADP + trdrd in the cytosol. NADPH:oxidized-thioredoxin oxidoreductase (EC 1.6.4.5, 1.8.1.9), encoded by 1590_._167_._peg_._1278 or 1590_._167_._peg_._2633.
- CTP + trdrd -> H2O + dCTP + trdox in the cytosol. 2'-Deoxyuridine 5'-triphosphate:oxydized-thioredoxin 2'-oxidoreductase (EC 1.17.4.2), encoded by 1590_._167_._peg_._2788.
- UTP + trdrd -> H2O + dUTP + trdox in the cytosol. 2'-Deoxyuridine 5'-triphosphate:oxydized-thioredoxin 2'-oxidoreductase (EC 1.17.4.2), encoded by 1590_._167_._peg_._2788.
- ATP + dUDP <-> ADP + dUTP in the cytosol. ATP:dUDP phosphotransferase (EC 2.7.4.6), encoded by 1590_._167_._peg_._1560.
- H2O + dUTP -> PPi + 2 H+ + dUMP in the cytosol. dUTP nucleotidohydrolase (EC 3.6.1.19, 3.6.1.23), encoded by 1590_._167_._peg_._2058 or 1590_._167_._peg_._771.
- ATP + Deoxyuridine <-> ADP + H+ + dUMP in the cytosol. ATP:deoxyuridine 5'-phosphotransferase (EC 2.7.1.21), encoded by 1590_._167_._peg_._1425.
- ATP + H+ + dUMP <-> ADP + dUDP in the cytosol. ATP:dUMP phosphotransferase (EC 2.7.4.4, 2.7.4.9), encoded by 1590_._167_._peg_._2417.
- 5-10-Methylenetetrahydrofolate + dUMP -> dTMP + Dihydrofolate in the cytosol. 5,10-Methylenetetrahydrofolate:dUMP C-methyltransferase (EC 2.1.1.45), encoded by 1590_._167_._peg_._366.
- ATP + Thymidine <-> ADP + H+ + dTMP in the cytosol. ATP:thymidine 5'-phosphotransferase (EC 2.7.1.21), encoded by 1590_._167_._peg_._1425.
- ATP + H+ + dTMP <-> ADP + dTDP in the cytosol. ATP:dTMP phosphotransferase (EC 2.7.4.12, 2.7.4.13, 2.7.4.9), encoded by 1590_._167_._peg_._2027.
- ATP + dTDP <-> ADP + TTP in the cytosol. ATP:dTDP phosphotransferase (EC 2.7.4.6), encoded by 1590_._167_._peg_._1560.
- UDP + trdrd -> H2O + dUDP + trdox in the cytosol. 2'-Deoxyuridine 5'-diphosphate:oxidized-thioredoxin 2'-oxidoreductase (EC 1.17.4.1), encoded by 1590_._167_._peg_._2035 and 1590_._167_._peg_._2036 and 1590_._167_._peg_._2507.
- ATP + CDP <-> ADP + CTP in the cytosol. ATP:CDP phosphotransferase (EC 2.7.4.6), encoded by 1590_._167_._peg_._1560.
- ATP + NH3 + UTP <-> ADP + Phosphate + CTP + 2 H+ in the cytosol. UTP:ammonia ligase(ADP-forming) (EC 6.3.4.2), encoded by 1590_._167_._peg_._67 or 1590_._167_._peg_._1291.
- H2O + H+ + dCMP -> NH3 + dUMP in the cytosol. dCMP aminohydrolase (EC 3.5.4.12), encoded by 1590_._167_._peg_._717.
- PRPP + Orotate -> PPi + H+ + Orotidylic acid in the cytosol. Orotidine-5'-phosphate:diphosphate phospho-alpha-D-ribosyl-transferase (EC 2.4.2.10), encoded by 1590_._167_._peg_._2525 or 1590_._167_._peg_._2546.
- H+ + Orotidylic acid -> CO2 + UMP in the cytosol. orotidine-5'-phosphate carboxy-lyase (UMP-forming) (EC 4.1.1.23), encoded by 1590_._167_._peg_._2526.
- GTP + Uridine <-> GDP + H+ + UMP in the cytosol. GTP:uridine 5'-phosphotransferase (EC 2.7.1.48), encoded by 1590_._167_._peg_._2850.
- ATP + H+ + UMP <-> ADP + UDP in the cytosol. ATP:UMP phosphotransferase (EC 2.7.4.14, 2.7.4.22, 2.7.4.4), encoded by 1590_._167_._peg_._431 or 1590_._167_._peg_._2417.
- ATP + Uridine <-> ADP + H+ + UMP in the cytosol. ATP:uridine 5'-phosphotransferase (EC 2.7.1.48), encoded by 1590_._167_._peg_._2850.
- ITP + Uridine <-> H+ + IDP + UMP in the cytosol. ITP:uridine 5'-phosphotransferase (EC 2.7.1.48), encoded by 1590_._167_._peg_._2850.
- ITP + Cytidine <-> CMP + H+ + IDP in the cytosol. ITP:cytidine 5'-phosphotransferase (EC 2.7.1.48), encoded by 1590_._167_._peg_._355.
- H2O + S-Dihydroorotate <-> H+ + N-Carbamoyl-L-aspartate in the cytosol. (S)-Dihydroorotate amidohydrolase (EC 3.5.2.3), encoded by 1590_._167_._peg_._2530.
- GTP + Cytidine <-> GDP + CMP + H+ in the cytosol. GTP:cytidine 5'-phosphotransferase (EC 2.7.1.-, 2.7.1.48), encoded by 1590_._167_._peg_._2850.
- H2O + 2',3'-Cyclic CMP -> H+ + 3'-CMP in the cytosol. 2',3'-Cyclic CMP 3'-nucleotidohydrolase (EC 3.1.4.16), encoded by 1590_._167_._peg_._777.
- NAD + Hydrouracil <-> NADH + H+ + Uracil in the cytosol. 5,6-Dihydrouracil:NAD+ oxidoreductase (EC 1.3.1.1), encoded by 1590_._167_._peg_._251.
- Uracil + ribose-5-phosphate -> H2O + Pseudouridine 5'-phosphate in the cytosol. uracil hydro-lyase (adding D-ribose 5-phosphate;pseudouridine-5'-phosphate-forming) (EC 3.2.-.-, 4.2.1.70), encoded by 1590_._167_._peg_._2102 and 1590_._167_._peg_._350 and 1590_._167_._peg_._957.
- Uracil + PRPP -> PPi + H+ + UMP in the cytosol. UMP:diphosphate phospho-alpha-D-ribosyltransferase (EC 2.4.2.9), encoded by (1590_._167_._peg_._2101 or 1590_._167_._peg_._2532) and 1590_._167_._peg_._1430.
- Phosphate + Uridine <-> Uracil + Ribose 1-phosphate in the cytosol. Uridine:phosphate alpha-D-ribosyltransferase (EC 2.4.2.2, 2.4.2.3), encoded by 1590_._167_._peg_._1748.
- H2O + 2',3'-Cyclic UMP -> H+ + 3'-UMP in the cytosol. 2',3'-Cyclic UMP 3'-nucleotidohydrolase (EC 3.1.4.16), encoded by 1590_._167_._peg_._777.
- H2O + 2 ATP + L-Glutamine + H2CO3 -> 2 ADP + Phosphate + L-Glutamate + 2 H+ + Carbamoylphosphate in the cytosol. hydrogen-carbonate:L-glutamine amido-ligase (ADP-forming, carbamate-phosphorylating) (EC 6.3.5.5), encoded by (1590_._167_._peg_._2099 or 1590_._167_._peg_._2528 or 1590_._167_._peg_._92) and (1590_._167_._peg_._2100 or 1590_._167_._peg_._2529 or 1590_._167_._peg_._93).
- L-Aspartate + Carbamoylphosphate -> Phosphate + H+ + N-Carbamoyl-L-aspartate in the cytosol. Carbamoyl-phosphate:L-aspartate carbamoyltransferase (EC 2.1.3.2), encoded by 1590_._167_._peg_._2531.
- ATP + Cytidine <-> ADP + CMP + H+ in the cytosol. ATP:cytidine 5'-phosphotransferase (EC 2.7.1.-, 2.7.1.213, 2.7.1.48), encoded by 1590_._167_._peg_._2850.
- H2O + H+ + Deoxycytidine -> NH3 + Deoxyuridine in the cytosol. Deoxycytidine aminohydrolase (EC 3.5.4.14, 3.5.4.5), encoded by 1590_._167_._peg_._2405.
- H2O + H+ + Cytidine -> NH3 + Uridine in the cytosol. Cytidine aminohydrolase (EC 3.5.4.5), encoded by 1590_._167_._peg_._2405.
- NAD + Dihydrothymine <-> NADH + H+ + Thymine in the cytosol. 5,6-Dihydrothymine:NAD+ oxidoreductase (EC 1.3.1.1), encoded by 1590_._167_._peg_._251.
- ATP + UDP <-> ADP + UTP in the cytosol. ATP:UDP phosphotransferase (EC 2.7.4.6), encoded by 1590_._167_._peg_._1560.
- H2O + ATP + L-Glutamine + UTP -> ADP + Phosphate + L-Glutamate + CTP + 2 H+ in the cytosol. UTP:L-glutamine amido-ligase (ADP-forming) (EC 6.3.4.2), encoded by 1590_._167_._peg_._67 or 1590_._167_._peg_._1291.
- UTP + Cytidine <-> UDP + CMP + H+ in the cytosol. UTP:cytidine 5'-phosphotransferase (EC 2.7.1.48), encoded by 1590_._167_._peg_._2850.

Genes: 1590_._167_._peg_._355, 1590_._167_._peg_._1560, 1590_._167_._peg_._2788, 1590_._167_._peg_._2526, 1590_._167_._peg_._717, 1590_._167_._peg_._2525, 1590_._167_._peg_._2546, 1590_._167_._peg_._2530, 1590_._167_._peg_._2850, 1590_._167_._peg_._777, 1590_._167_._peg_._1425, 1590_._167_._peg_._251, 1590_._167_._peg_._2102, 1590_._167_._peg_._350, 1590_._167_._peg_._957, 1590_._167_._peg_._2101, 1590_._167_._peg_._2532, 1590_._167_._peg_._1430, 1590_._167_._peg_._67, 1590_._167_._peg_._1291, 1590_._167_._peg_._2531, 1590_._167_._peg_._2099, 1590_._167_._peg_._2528, 1590_._167_._peg_._92, 1590_._167_._peg_._2100, 1590_._167_._peg_._2529, 1590_._167_._peg_._93, 1590_._167_._peg_._1748, 1590_._167_._peg_._2417, 1590_._167_._peg_._2405, 1590_._167_._peg_._2035, 1590_._167_._peg_._2036, 1590_._167_._peg_._2507, 1590_._167_._peg_._431, 1590_._167_._peg_._2058, 1590_._167_._peg_._771, 1590_._167_._peg_._2027, 1590_._167_._peg_._1278, 1590_._167_._peg_._2633, 1590_._167_._peg_._366